Threonine and Lysine Metabolism in Saccharomyces cerevisiae S288C
Subsystem of Results_151006_Aerobic_0.25_iMM904_NADcorrected_1127_FTHFLm_Rintala_Aerobic (tlawrence3/Tasmanian-Devil), a genome-scale metabolic model of Saccharomyces cerevisiae S288C. It holds 11 reactions and 9 genes.
The model file names no subsystems; reactions are grouped by the subsystem or pathway that their identifiers have in BiGG, VMH, KEGG or MetaCyc, so a group may be only a fragment of its pathway.

1. L aminoadipate semialdehyde dehydrogenase  NADH (R_AASAD2), EC 1.2.1.31
   L 2 Aminoadipate + ATP + H + Nicotinamide adenine dinucleotide reduced → L 2 Aminoadipate 6 semialdehyde + AMP + Nicotinamide adenine dinucleotide + Diphosphate  (cytosol)
   Genes: LYS2 and LYS5

2. Saccharopine dehydrogenase  NADP  L glutamate forming (R_SACCD1), EC 1.5.1.10, 1.5.1.9
   L 2 Aminoadipate 6 semialdehyde + L_Glutamate + H + Nicotinamide adenine dinucleotide phosphate reduced ⇌ H2O + Nicotinamide adenine dinucleotide phosphate + L_Saccharopine  (cytosol)
   Genes: LYS9

3. Saccharopine dehydrogenase  NAD  L lysine forming (R_SACCD2), EC 1.5.1.7
   H2O + Nicotinamide adenine dinucleotide + L_Saccharopine ⇌ 2_Oxoglutarate + H + L_Lysine + Nicotinamide adenine dinucleotide reduced  (cytosol)
   Genes: LYS1

4. Homoserine kinase (R_HSK), EC 2.7.1.39
   ATP + L_Homoserine → ADP + H + O Phospho L homoserine  (cytosol)
   Genes: THR1

5. Threonine synthase (R_THRS), EC 4.2.3.1
   H2O + O Phospho L homoserine → Phosphate + L_Threonine  (cytosol)
   Genes: THR4

6. 2 methylcitrate dehydratase  mitochondrial (R_MCITDm)
   2 Hydroxybutane 1 2 4 tricarboxylate ⇌ But 1 ene 1 2 4 tricarboxylate + H2O  (mitochondrion)

7. Homoacontinate hydratase  mitochondrial (R_HACNHm), EC 4.2.1.114, 4.2.1.36
   But 1 ene 1 2 4 tricarboxylate + H2O ⇌ Homoisocitrate  (mitochondrion)
   Genes: LYS4

8. Homoisocitrate dehydrogenase (R_HICITDm), EC 1.1.1.155, 1.1.1.286, 1.1.1.87
   Homoisocitrate + Nicotinamide adenine dinucleotide ⇌ H + Nicotinamide adenine dinucleotide reduced + Oxaloglutarate  (mitochondrion)
   Genes: LYS12

9. Non enzymatic reaction (R_OXAGm), EC 1.1.1.286, 1.1.1.87
   H + Oxaloglutarate ⇌ 2_Oxoadipate + CO2  (mitochondrion)

10. L threonine deaminase  mitochondrial (R_THRD_Lm), EC 4.3.1.19
   L_Threonine → 2_Oxobutanoate + Ammonium  (mitochondrion)
   Genes: ILV1

11. 2 Oxobutanoate dehydrogenase (R_OBDHm)
   2_Oxobutanoate + Coenzyme_A + Nicotinamide adenine dinucleotide → CO2 + Nicotinamide adenine dinucleotide reduced + Propanoyl_CoA  (mitochondrion)